One subsystem of iCTH667 (maranasgroup/iCTH669), a genome-scale metabolic model of an organism or community that the file does not name: 8 reactions and 4 genes.
The model file names no subsystems; reactions are grouped by the subsystem or pathway that their identifiers have in BiGG, VMH, KEGG or MetaCyc, so a group may be only a fragment of its pathway.

reaction | equation | compartment | EC | gene rule | PMID
Dihydropteroate synthase | ABEE_c + 6 hydroxymethyl dihydropterin c => Dihydropteroate_c + H2O_c | cytosol | 2.5.1.15 | CLO1313_RS00870_CDS_1 [CLO1313_RS00870] | -
GTP 7,8-8,9-dihydrolase Folate biosynthesis EC:3.5.4.16 | GTP_c + H2O_c => Formamidopyrimidine nucleoside triphosphate | cytosol | 3.5.4.16 | CLO1313_RS14615_CDS_1 [CLO1313_RS14615] | -
Formamidopyrimidine nucleoside triphosphate 7,8-8,9-dihydrolase Folate biosynthesis EC:3.5.4.16 | Formamidopyrimidine nucleoside triphosphate + H2O_c => 2,5-Diaminopyrimidine nucleoside triphosphate + Formate_c + H plus c | cytosol | 3.5.4.16 | CLO1313_RS14615_CDS_1 [CLO1313_RS14615] | -
2,5-Diaminopyrimidine nucleoside triphosphate mutase | 2,5-Diaminopyrimidine nucleoside triphosphate <=> 2,5-Diamino-6-(5'-triphosphoryl-3',4'-trihydroxy-2'-oxopentyl)- amino-4-oxopyrimidine | cytosol | 3.5.4.16 | CLO1313_RS14615_CDS_1 [CLO1313_RS14615] | -
5,6,7,8-Tetrahydrofolate:NAD+ oxidoreductase | Folate_c + 2 H plus c + 2 NADH_c => 2 NAD_c + Tetrahydrofolate_c | cytosol | 1.5.1.3 | CLO1313_RS05255_CDS_1 [CLO1313_RS05255] | -
Dihydrofolate:NAD+ oxidoreductase | Dihydrofolate_c + NAD_c => Folate_c + H plus c + NADH_c | cytosol | 1.5.1.3 | CLO1313_RS05255_CDS_1 [CLO1313_RS05255] | -
5,6,7,8-Tetrahydrofolate:NADP+ oxidoreductase | Folate_c + 2 H plus c + 2 NADPH_c => 2 NADP_c + Tetrahydrofolate_c | cytosol | 1.5.1.3 | CLO1313_RS09110_CDS_1 [CLO1313_RS09110] or CLO1313_RS05255_CDS_1 [CLO1313_RS05255] | -
2-Amino-4-hydroxy-6-(erythro-1,2,3-trihydroxypropyl) dihydropteridine triphosphate 7,8-8,9-dihydrolase Folate biosynthesis EC:3.5.4.16 | 7 8 Dihydroneopterin 3 triphosphate c + H2O_c => 2,5-Diamino-6-(5'-triphosphoryl-3',4'-trihydroxy-2'-oxopentyl)- amino-4-oxopyrimidine | cytosol | 3.5.4.16 | CLO1313_RS14615_CDS_1 [CLO1313_RS14615] | -

Genes: CLO1313_RS14615_CDS_1, CLO1313_RS05255_CDS_1, CLO1313_RS09110_CDS_1, CLO1313_RS00870_CDS_1

Subsystem: Folate biosynthesis